MetaCyc:ornithine-citrulline shuttle in an organism or community that the file does not name
Subsystem of Model Exported from COBRA Toolbox (emilpaulitz/PCM), a genome-scale metabolic model of an organism or community that the file does not name. It holds 3 reactions and 4 genes.

1. Carbamoyl-phosphate:L-ornithine carbamoyltransferase, EC 2.1.3.3
   L-Ornithine + Carbamoyl phosphate <-> Orthophosphate + L-Citrulline  (chloroplast)
   Genes: ATBla_1_1G67410

2. CBP synthase, EC 6.3.5.5
   H2O, water + 2 Adenosine 5-triphosphate + Glutamine + Bicarbonate -> 2 Adenosine 5-diphosphate + Orthophosphate + Glutamate + 2 H+, proton + Carbamoyl phosphate  (chloroplast)
   Genes: ATBla_1_1G36610 and ATBla_1_3G36820

3. Gln synthetase, EC 6.3.1.2
   Adenosine 5-triphosphate + Ammonia + Glutamate -> Adenosine 5-diphosphate + Orthophosphate + Glutamine + H+, proton  (chloroplast)
   Genes: ATBla_1_5G35910

Genes: ATBla_1_1G67410, ATBla_1_1G36610, ATBla_1_3G36820, ATBla_1_5G35910